AGORA2 Escherichia coli STEC B2F1: Lysine metabolism
Organism: Escherichia coli STEC B2F1
15 reactions and 11 genes.

1. 4-hydroxy-tetrahydrodipicolinate synthase (4HTHDS)
   L-Aspartate 4-semialdehyde + Pyruvate <=> 4-hydroxy-tetrahydrodipicolinate + H2O + H+  (cytosol)
   Genes: 754084.3.2564.peg

2. 4-hydroxy-tetrahydrodipicolinate reductase (4HTHDR)
   4-hydroxy-tetrahydrodipicolinate + H+ + NADH <=> H2O + NAD+ + 2,3,4,5-Tetrahydrodipicolinate  (cytosol)
   Genes: 754084.3.4672.peg

3. tetrahydrodipicolinate succinylase (THDPS), EC 2.3.1.117
   H2O + Succinyl-CoA + 2,3,4,5-Tetrahydrodipicolinate => CoA + N-Succinyl-2-L-amino-6-oxoheptanedioate  (cytosol)
   Genes: 754084.3.17.peg
   MetaNetX MNXR5036

4. succinyldiaminopimelate transaminase (SDPTA), EC 2.6.1.17
   2-Oxoglutarate + N-Succinyl-LL-2,6-diaminoheptanedioate <=> L-glutamate + N-Succinyl-2-L-amino-6-oxoheptanedioate  (cytosol)
   Genes: 754084.3.3540_8.peg
   MetaNetX MNXR32377

5. 5-aminopentanoate:2-oxoglutarate aminotransferase (APTNAT), EC 2.6.1.48
   5-Aminopentanoate + 2-Oxoglutarate <=> L-glutamate + 5-Oxopentanoate  (cytosol)
   MetaNetX MNXR30727

6. glutarate-semialdehyde:NAD+ oxidoreductase (OXPTNDH), EC 1.2.1.20
   H2O + NAD+ + 5-Oxopentanoate <=> Glutarate + 2 H+ + NADH  (cytosol)
   MetaNetX MNXR4009

7. glutaryl-CoA synthetase (GLCOAS), EC 6.2.1.6
   ATP + CoA + Glutarate => ADP + glutaryl-CoA(5-) + phosphate  (cytosol)

8. N-acetyl-L,L-diaminopimelate deacetylase (DAPDA), EC 3.5.1.47
   H2O + N6-Acetyl-LL-2,6-diaminoheptanedioate <=> LL-2,6-Diaminoheptanedioate + Acetate  (cytosol)
   Genes: 754084.3.4016_17.peg
   MetaNetX MNXR6536

9. diaminopimelate epimerase (DAPE), EC 5.1.1.7
   LL-2,6-Diaminoheptanedioate <=> meso-2,6-Diaminoheptanedioate  (cytosol)
   Genes: BC34_RS03940
   MetaNetX MNXR1432

10. diaminopimelate decarboxylase (DAPDC), EC 4.1.1.20
   meso-2,6-Diaminoheptanedioate + H+ => CO2 + L-lysine  (cytosol)
   Genes: 754084.3.2254_21.peg
   MetaNetX MNXR1430

11. Lysine 2,3-aminomutase (EC 5.4.3.2) (LYSAM)
   L-lysine <=> (3S)-3,6-Diaminohexanoate  (cytosol)
   Genes: BC34_RS02065
   MetaNetX MNXR3345

12. lysine decarboxylase (LYSDC), EC 4.1.1.18
   H+ + L-lysine => 1,5-Diaminopentane + CO2  (cytosol)
   Genes: BC34_RS02145 or BC34_RS22500
   MetaNetX MNXR3346

13. Cadaverine aminotranferase (DAPAT)
   1,5-Diaminopentane + 2-Oxoglutarate => L-glutamate + H2O + H+ + Piperideine  (cytosol)

14. Piperideine dehydrogenase (PPRDNDH), EC 1.5.1
   2 H2O + NAD+ + Piperideine => 5-Aminopentanoate + H+ + NADH  (cytosol)

15. succinyl-diaminopimelate desuccinylase (SDPDS), EC 3.5.1.18
   H2O + N-Succinyl-LL-2,6-diaminoheptanedioate => LL-2,6-Diaminoheptanedioate + Succinate  (cytosol)
   Genes: 754084.3.2555.peg
   MetaNetX MNXR4792